Phosphoglycerolipid metabolism in an organism or community that the file does not name
Subsystem of NparisiiERTm3 (maureencarey/paradigm), a genome-scale metabolic model of an organism or community that the file does not name. It holds 3 reactions.
The model file names no subsystems; reactions are grouped by the subsystem or pathway that their identifiers have in BiGG, VMH, KEGG or MetaCyc, so a group may be only a fragment of its pathway.

reaction | equation | compartment | EC | gene rule | PMID
AGPATACP_OLE_PALM: 1-9-Octadecenoyl-sn-glycerol-3-phosphate O-acyltransferase (16:0) (ACP Substrate) | 1-octadec-9-enoyl-sn-glycerol 3-phosphate + Palmitoyl-ACP (n-C16:0ACP) => Acyl carrier protein + 1-(9Z)-octadecenoyl,2-hexadecanoyl-sn-glycerol 3-phosphate | cytosol | - | - | -
CDPDAGS_OLE_PALM: CDP-diacylglycerol synthase (18:1(9Z)/16:0) | CTP + H+ + 1-(9Z)-octadecenoyl,2-hexadecanoyl-sn-glycerol 3-phosphate => CDP-1-(11Z)-octadecenoyl,2-hexadecanoyl-sn-glycerol + Diphosphate | cytosol | - | - | -
AGPATACP_OLE_HDE: 1-9-Octadecenoyl-sn-glycerol-3-phosphate O-acyltransferase (16:1(9Z)) (ACP Substrate) | 1-octadec-9-enoyl-sn-glycerol 3-phosphate + Cis-hexadec-9-enoyl-[acyl-carrier protein] (n-C16:1) => Acyl carrier protein + 1-(9Z)-octadecenoyl,2-(9Z)-hexadecenoyl-sn-glycerol 3-phosphate | cytosol | - | - | -